Histidine metabolism in Spiroplasma chrysopicola DF-1
Subsystem of KBase model GCF_000400935.1, a genome-scale metabolic model of Spiroplasma chrysopicola DF-1. It holds 4 reactions.
The model file names no subsystems; reactions are grouped by the subsystem or pathway that their identifiers have in BiGG, VMH, KEGG or MetaCyc, so a group may be only a fragment of its pathway.

reaction | equation | compartment | EC | gene rule | PMID
4,5-Dihydro-4-oxo-5-imidazolepropanoate hydro-lyase | H+ + 4-Imidazolone-5-propanoate -> H2O + Urocanate | cytosol | 4.2.1.49 | - | -
L-histidine ammonia-lyase (urocanate-forming) | NH3 + Urocanate -> L-Histidine | cytosol | 4.3.1.3 | - | -
N-carbamyl-L-glutamate amidohydrolase | CO2 + NH3 + L-Glutamate -> H2O + 2 H+ + N-Carbamyl-L-glutamate | cytosol | 3.5.1.87 | - | -
rxn03329 | H+ + N-Carbamyl-L-glutamate -> H2O + Hydantoin-propionate | cytosol | - | - | -